Pathway: Vitamin B6 metabolism - Synechococcus sp. WH 8101
KEGG pathway synu00750
Organism: Synechococcus sp. WH 8101 (Prokaryotes > Bacteria > Cyanobacteriota > Synechococcus)
The steps and any description are KEGG's general ones. This genome's genes are matched to them by orthology.
Only part of this genome's gene assignments is listed here.
Class: Metabolism > Metabolism of cofactors and vitamins

Reactions
- 3-Amino-2-oxopropyl phosphate => Pyridoxine phosphate. 3-Amino-2-oxopropyl phosphate + 1-Deoxy-D-xylulose 5-phosphate <=> Pyridoxine phosphate + Orthophosphate + 2 H2O (R05838, EC 2.6.99.2). Catalysed by pyridoxine 5-phosphate synthase: SynWH8101_0970.
